# Metabolic pathways - Pseudoxanthomonas koreensis (part 1 of 5)
KEGG pathway pkq01100
Organism: Pseudoxanthomonas koreensis (Prokaryotes > Bacteria > other Gammaproteobacteria > Pseudoxanthomonas)
Genes are placed on KEGG's reference pathway by orthology. The organism may not use every step.
Only part of this genome's gene assignments is listed here.
Class: Pathway map

Fatty acid biosynthesis, elongation (module M00083, complete in this genome)
1) Acetyl-[acyl-carrier protein] + Malonyl-[acyl-carrier protein] <=> Acetoacetyl-[acp]. Acetyl-[acyl-carrier protein] + Malonyl-[acyl-carrier protein] <=> Acetoacetyl-[acp] + CO2 + Acyl-carrier protein (R04355, EC 2.3.1.179). Catalysed by 3-oxoacyl-[acyl-carrier-protein] synthase II: fabF (ACEJ41_08275).
2) Acetoacetyl-[acp] <=> (3R)-3-Hydroxybutanoyl-[acyl-carrier protein]. (3R)-3-Hydroxybutanoyl-[acyl-carrier protein] + NADP+ <=> Acetoacetyl-[acp] + NADPH + H+ (R04533, EC 1.1.1.100). Catalysed by 3-oxoacyl-[acyl-carrier protein] reductase: fabG (ACEJ41_00625), fabG (ACEJ41_08285).
3) (3R)-3-Hydroxybutanoyl-[acyl-carrier protein] <=> But-2-enoyl-[acyl-carrier protein]. (3R)-3-Hydroxybutanoyl-[acyl-carrier protein] <=> But-2-enoyl-[acyl-carrier protein] + H2O (R04428, EC 4.2.1.59). Catalysed by 3-hydroxyacyl-[acyl-carrier protein] dehydratase / trans-2-decenoyl-[acyl-carrier protein] isomerase: fabA (ACEJ41_01530); 3-hydroxyacyl-[acyl-carrier-protein] dehydratase: fabZ (ACEJ41_02760).
4) But-2-enoyl-[acyl-carrier protein] <=> Butyryl-[acp]. Butyryl-[acp] + NAD+ <=> But-2-enoyl-[acyl-carrier protein] + NADH + H+ (R04429, EC 1.3.1.9). Catalysed by enoyl-[acyl-carrier protein] reductase / trans-2-enoyl-CoA reductase (NAD+): fabV (ACEJ41_01080).
5) Butyryl-[acp] + Malonyl-[acyl-carrier protein] <=> 3-Oxohexanoyl-[acp]. Butyryl-[acp] + Malonyl-[acyl-carrier protein] <=> 3-Oxohexanoyl-[acp] + CO2 + Acyl-carrier protein (R04952, EC 2.3.1.179). Catalysed by 3-oxoacyl-[acyl-carrier-protein] synthase II: fabF.
6) 3-Oxohexanoyl-[acp] <=> (3R)-3-Hydroxyhexanoyl-[acyl-carrier protein]. (3R)-3-Hydroxyhexanoyl-[acyl-carrier protein] + NADP+ <=> 3-Oxohexanoyl-[acp] + NADPH + H+ (R04953, EC 1.1.1.100). Catalysed by 3-oxoacyl-[acyl-carrier protein] reductase: fabG.
7) (3R)-3-Hydroxyhexanoyl-[acyl-carrier protein] <=> trans-Hex-2-enoyl-[acp]. (3R)-3-Hydroxyhexanoyl-[acyl-carrier protein] <=> trans-Hex-2-enoyl-[acp] + H2O (R04954, EC 4.2.1.59). Catalysed by 3-hydroxyacyl-[acyl-carrier protein] dehydratase / trans-2-decenoyl-[acyl-carrier protein] isomerase: fabA; 3-hydroxyacyl-[acyl-carrier-protein] dehydratase: fabZ.
8) trans-Hex-2-enoyl-[acp] <=> Hexanoyl-[acp]. Hexanoyl-[acp] + NAD+ <=> trans-Hex-2-enoyl-[acp] + NADH + H+ (R04955, EC 1.3.1.9). Catalysed by enoyl-[acyl-carrier protein] reductase / trans-2-enoyl-CoA reductase (NAD+): fabV.
9) Hexanoyl-[acp] + Malonyl-[acyl-carrier protein] <=> 3-Oxooctanoyl-[acp]. Hexanoyl-[acp] + Malonyl-[acyl-carrier protein] <=> 3-Oxooctanoyl-[acp] + CO2 + Acyl-carrier protein (R04957, EC 2.3.1.179). Catalysed by 3-oxoacyl-[acyl-carrier-protein] synthase II: fabF.
10) 3-Oxooctanoyl-[acp] <=> (3R)-3-Hydroxyoctanoyl-[acyl-carrier protein]. (3R)-3-Hydroxyoctanoyl-[acyl-carrier protein] + NADP+ <=> 3-Oxooctanoyl-[acp] + NADPH + H+ (R04536, EC 1.1.1.100). Catalysed by 3-oxoacyl-[acyl-carrier protein] reductase: fabG.
11) (3R)-3-Hydroxyoctanoyl-[acyl-carrier protein] <=> trans-Oct-2-enoyl-[acp]. (3R)-3-Hydroxyoctanoyl-[acyl-carrier protein] <=> trans-Oct-2-enoyl-[acp] + H2O (R04537, EC 4.2.1.59). Catalysed by 3-hydroxyacyl-[acyl-carrier protein] dehydratase / trans-2-decenoyl-[acyl-carrier protein] isomerase: fabA; 3-hydroxyacyl-[acyl-carrier-protein] dehydratase: fabZ.
12) trans-Oct-2-enoyl-[acp] <=> Octanoyl-[acp]. Octanoyl-[acp] + NAD+ <=> trans-Oct-2-enoyl-[acp] + NADH + H+ (R04958, EC 1.3.1.9). Catalysed by enoyl-[acyl-carrier protein] reductase / trans-2-enoyl-CoA reductase (NAD+): fabV.
13) Octanoyl-[acp] + Malonyl-[acyl-carrier protein] <=> 3-Oxodecanoyl-[acp]. Octanoyl-[acp] + Malonyl-[acyl-carrier protein] <=> 3-Oxodecanoyl-[acp] + CO2 + Acyl-carrier protein (R04960, EC 2.3.1.179). Catalysed by 3-oxoacyl-[acyl-carrier-protein] synthase II: fabF.
14) 3-Oxodecanoyl-[acp] <=> (3R)-3-Hydroxydecanoyl-[acyl-carrier protein]. (3R)-3-Hydroxydecanoyl-[acyl-carrier protein] + NADP+ <=> 3-Oxodecanoyl-[acp] + NADPH (R04534, EC 1.1.1.100). Catalysed by 3-oxoacyl-[acyl-carrier protein] reductase: fabG.
15) (3R)-3-Hydroxydecanoyl-[acyl-carrier protein] <=> trans-Dec-2-enoyl-[acp]. (3R)-3-Hydroxydecanoyl-[acyl-carrier protein] <=> trans-Dec-2-enoyl-[acp] + H2O (R04535, EC 4.2.1.59). Catalysed by 3-hydroxyacyl-[acyl-carrier protein] dehydratase / trans-2-decenoyl-[acyl-carrier protein] isomerase: fabA; 3-hydroxyacyl-[acyl-carrier-protein] dehydratase: fabZ.
16) trans-Dec-2-enoyl-[acp] <=> Decanoyl-[acp]. Decanoyl-[acp] + NAD+ <=> trans-Dec-2-enoyl-[acp] + NADH + H+ (R04961, EC 1.3.1.9). Catalysed by enoyl-[acyl-carrier protein] reductase / trans-2-enoyl-CoA reductase (NAD+): fabV.
17) Decanoyl-[acp] + Malonyl-[acyl-carrier protein] <=> 3-Oxododecanoyl-[acp]. Decanoyl-[acp] + Malonyl-[acyl-carrier protein] <=> 3-Oxododecanoyl-[acp] + CO2 + Acyl-carrier protein (R04963, EC 2.3.1.179). Catalysed by 3-oxoacyl-[acyl-carrier-protein] synthase II: fabF.
18) 3-Oxododecanoyl-[acp] <=> (3R)-3-Hydroxydodecanoyl-[acyl-carrier protein]. (3R)-3-Hydroxydodecanoyl-[acyl-carrier protein] + NADP+ <=> 3-Oxododecanoyl-[acp] + NADPH + H+ (R04964, EC 1.1.1.100). Catalysed by 3-oxoacyl-[acyl-carrier protein] reductase: fabG.
19) (3R)-3-Hydroxydodecanoyl-[acyl-carrier protein] <=> trans-Dodec-2-enoyl-[acp]. (3R)-3-Hydroxydodecanoyl-[acyl-carrier protein] <=> trans-Dodec-2-enoyl-[acp] + H2O (R04965, EC 4.2.1.59). Catalysed by 3-hydroxyacyl-[acyl-carrier protein] dehydratase / trans-2-decenoyl-[acyl-carrier protein] isomerase: fabA; 3-hydroxyacyl-[acyl-carrier-protein] dehydratase: fabZ.
20) trans-Dodec-2-enoyl-[acp] <=> Dodecanoyl-[acyl-carrier protein]. Dodecanoyl-[acyl-carrier protein] + NAD+ <=> trans-Dodec-2-enoyl-[acp] + NADH + H+ (R04724, EC 1.3.1.9). Catalysed by enoyl-[acyl-carrier protein] reductase / trans-2-enoyl-CoA reductase (NAD+): fabV.
21) Dodecanoyl-[acyl-carrier protein] + Malonyl-[acyl-carrier protein] <=> 3-Oxotetradecanoyl-[acp]. Dodecanoyl-[acyl-carrier protein] + Malonyl-[acyl-carrier protein] <=> 3-Oxotetradecanoyl-[acp] + CO2 + Acyl-carrier protein (R04726, EC 2.3.1.179). Catalysed by 3-oxoacyl-[acyl-carrier-protein] synthase II: fabF.
22) 3-Oxotetradecanoyl-[acp] <=> (3R)-3-Hydroxytetradecanoyl-[acyl-carrier protein]. (3R)-3-Hydroxytetradecanoyl-[acyl-carrier protein] + NADP+ <=> 3-Oxotetradecanoyl-[acp] + NADPH + H+ (R04566, EC 1.1.1.100). Catalysed by 3-oxoacyl-[acyl-carrier protein] reductase: fabG.
23) (3R)-3-Hydroxytetradecanoyl-[acyl-carrier protein] <=> trans-Tetradec-2-enoyl-[acp]. (3R)-3-Hydroxytetradecanoyl-[acyl-carrier protein] <=> trans-Tetradec-2-enoyl-[acp] + H2O (R04568, EC 4.2.1.59). Catalysed by 3-hydroxyacyl-[acyl-carrier protein] dehydratase / trans-2-decenoyl-[acyl-carrier protein] isomerase: fabA; 3-hydroxyacyl-[acyl-carrier-protein] dehydratase: fabZ.
24) trans-Tetradec-2-enoyl-[acp] <=> Tetradecanoyl-[acp]. Tetradecanoyl-[acp] + NAD+ <=> trans-Tetradec-2-enoyl-[acp] + NADH + H+ (R04966, EC 1.3.1.9). Catalysed by enoyl-[acyl-carrier protein] reductase / trans-2-enoyl-CoA reductase (NAD+): fabV.
25) Tetradecanoyl-[acp] + Malonyl-[acyl-carrier protein] <=> 3-Oxohexadecanoyl-[acp]. Tetradecanoyl-[acp] + Malonyl-[acyl-carrier protein] <=> 3-Oxohexadecanoyl-[acp] + CO2 + Acyl-carrier protein (R04968, EC 2.3.1.179). Catalysed by 3-oxoacyl-[acyl-carrier-protein] synthase II: fabF.
26) 3-Oxohexadecanoyl-[acp] <=> (3R)-3-Hydroxypalmitoyl-[acyl-carrier protein]. (3R)-3-Hydroxypalmitoyl-[acyl-carrier protein] + NADP+ <=> 3-Oxohexadecanoyl-[acp] + NADPH + H+ (R04543, EC 1.1.1.100). Catalysed by 3-oxoacyl-[acyl-carrier protein] reductase: fabG.
27) (3R)-3-Hydroxypalmitoyl-[acyl-carrier protein] <=> trans-Hexadec-2-enoyl-[acp]. (3R)-3-Hydroxypalmitoyl-[acyl-carrier protein] <=> trans-Hexadec-2-enoyl-[acp] + H2O (R04544, EC 4.2.1.59). Catalysed by 3-hydroxyacyl-[acyl-carrier protein] dehydratase / trans-2-decenoyl-[acyl-carrier protein] isomerase: fabA; 3-hydroxyacyl-[acyl-carrier-protein] dehydratase: fabZ.
28) trans-Hexadec-2-enoyl-[acp] <=> Hexadecanoyl-[acp]. Hexadecanoyl-[acp] + NAD+ <=> trans-Hexadec-2-enoyl-[acp] + NADH + H+ (R04969, EC 1.3.1.9). Catalysed by enoyl-[acyl-carrier protein] reductase / trans-2-enoyl-CoA reductase (NAD+): fabV.

beta-Oxidation (module M00087, complete in this genome)
1) Palmitoyl-CoA <=> trans-Hexadec-2-enoyl-CoA. Reaction R01279.
2) trans-Hexadec-2-enoyl-CoA <=> (S)-3-Hydroxyhexadecanoyl-CoA. (S)-3-Hydroxyhexadecanoyl-CoA <=> trans-Hexadec-2-enoyl-CoA + H2O (R04738, EC 4.2.1.17). Catalysed by 3-hydroxyacyl-CoA dehydrogenase / enoyl-CoA hydratase / 3-hydroxybutyryl-CoA epimerase: ACEJ41_08235.
3) (S)-3-Hydroxyhexadecanoyl-CoA <=> 3-Oxopalmitoyl-CoA. (S)-3-Hydroxyhexadecanoyl-CoA + NAD+ <=> 3-Oxopalmitoyl-CoA + NADH + H+ (R04737, EC 1.1.1.35). Catalysed by 3-hydroxyacyl-CoA dehydrogenase / enoyl-CoA hydratase / 3-hydroxybutyryl-CoA epimerase: ACEJ41_08235.
4) 3-Oxopalmitoyl-CoA <=> Tetradecanoyl-CoA + Acetyl-CoA. Tetradecanoyl-CoA + Acetyl-CoA <=> CoA + 3-Oxopalmitoyl-CoA (R03991, EC 2.3.1.16). Catalysed by acetyl-CoA acyltransferase: ACEJ41_06980.
5) Tetradecanoyl-CoA <=> trans-Tetradec-2-enoyl-CoA. Reaction R03990.
6) trans-Tetradec-2-enoyl-CoA <=> (S)-3-Hydroxytetradecanoyl-CoA. (S)-3-Hydroxytetradecanoyl-CoA <=> trans-Tetradec-2-enoyl-CoA + H2O (R04740, EC 4.2.1.17). Catalysed by 3-hydroxyacyl-CoA dehydrogenase / enoyl-CoA hydratase / 3-hydroxybutyryl-CoA epimerase: ACEJ41_08235.
7) (S)-3-Hydroxytetradecanoyl-CoA <=> 3-Oxotetradecanoyl-CoA. (S)-3-Hydroxytetradecanoyl-CoA + NAD+ <=> 3-Oxotetradecanoyl-CoA + NADH (R04739, EC 1.1.1.35). Catalysed by 3-hydroxyacyl-CoA dehydrogenase / enoyl-CoA hydratase / 3-hydroxybutyryl-CoA epimerase: ACEJ41_08235.
8) 3-Oxotetradecanoyl-CoA <=> Lauroyl-CoA + Acetyl-CoA. Lauroyl-CoA + Acetyl-CoA <=> CoA + 3-Oxotetradecanoyl-CoA (R03858, EC 2.3.1.16). Catalysed by acetyl-CoA acyltransferase: ACEJ41_06980.
9) Lauroyl-CoA <=> 2-trans-Dodecenoyl-CoA. Reaction R03857.
10) 2-trans-Dodecenoyl-CoA <=> (S)-3-Hydroxydodecanoyl-CoA. (S)-3-Hydroxydodecanoyl-CoA <=> 2-trans-Dodecenoyl-CoA + H2O (R04170, EC 4.2.1.17). Catalysed by 3-hydroxyacyl-CoA dehydrogenase / enoyl-CoA hydratase / 3-hydroxybutyryl-CoA epimerase: ACEJ41_08235.
11) (S)-3-Hydroxydodecanoyl-CoA <=> 3-Oxododecanoyl-CoA. (S)-3-Hydroxydodecanoyl-CoA + NAD+ <=> 3-Oxododecanoyl-CoA + NADH + H+ (R04741, EC 1.1.1.35). Catalysed by 3-hydroxyacyl-CoA dehydrogenase / enoyl-CoA hydratase / 3-hydroxybutyryl-CoA epimerase: ACEJ41_08235.
12) 3-Oxododecanoyl-CoA <=> Decanoyl-CoA + Acetyl-CoA. Decanoyl-CoA + Acetyl-CoA <=> CoA + 3-Oxododecanoyl-CoA (R04742, EC 2.3.1.16). Catalysed by acetyl-CoA acyltransferase: ACEJ41_06980.
13) Decanoyl-CoA <=> trans-Dec-2-enoyl-CoA. Reaction R04754.
14) trans-Dec-2-enoyl-CoA <=> (S)-Hydroxydecanoyl-CoA. (S)-Hydroxydecanoyl-CoA <=> trans-Dec-2-enoyl-CoA + H2O (R04744, EC 4.2.1.17). Catalysed by 3-hydroxyacyl-CoA dehydrogenase / enoyl-CoA hydratase / 3-hydroxybutyryl-CoA epimerase: ACEJ41_08235.
15) (S)-Hydroxydecanoyl-CoA <=> 3-Oxodecanoyl-CoA. Reaction R04743.
16) 3-Oxodecanoyl-CoA <=> Octanoyl-CoA + Acetyl-CoA. Octanoyl-CoA + Acetyl-CoA <=> CoA + 3-Oxodecanoyl-CoA (R03778, EC 2.3.1.16). Catalysed by acetyl-CoA acyltransferase: ACEJ41_06980.
17) Octanoyl-CoA <=> trans-Oct-2-enoyl-CoA. Reaction R03777.
18) trans-Oct-2-enoyl-CoA <=> (S)-3-Hydroxyoctanoyl-CoA. (S)-3-Hydroxyoctanoyl-CoA <=> trans-Oct-2-enoyl-CoA + H2O (R04746, EC 4.2.1.17). Catalysed by 3-hydroxyacyl-CoA dehydrogenase / enoyl-CoA hydratase / 3-hydroxybutyryl-CoA epimerase: ACEJ41_08235.
19) (S)-3-Hydroxyoctanoyl-CoA <=> 3-Oxooctanoyl-CoA. (S)-3-Hydroxyoctanoyl-CoA + NAD+ <=> 3-Oxooctanoyl-CoA + NADH + H+ (R04745, EC 1.1.1.35). Catalysed by 3-hydroxyacyl-CoA dehydrogenase / enoyl-CoA hydratase / 3-hydroxybutyryl-CoA epimerase: ACEJ41_08235.
20) 3-Oxooctanoyl-CoA <=> Hexanoyl-CoA + Acetyl-CoA. Hexanoyl-CoA + Acetyl-CoA <=> CoA + 3-Oxooctanoyl-CoA (R04747, EC 2.3.1.16). Catalysed by acetyl-CoA acyltransferase: ACEJ41_06980.
21) Hexanoyl-CoA <=> trans-Hex-2-enoyl-CoA. Reaction R04751.
22) trans-Hex-2-enoyl-CoA <=> (S)-Hydroxyhexanoyl-CoA. (S)-Hydroxyhexanoyl-CoA <=> trans-Hex-2-enoyl-CoA + H2O (R04749, EC 4.2.1.17). Catalysed by 3-hydroxyacyl-CoA dehydrogenase / enoyl-CoA hydratase / 3-hydroxybutyryl-CoA epimerase: ACEJ41_08235.
23) (S)-Hydroxyhexanoyl-CoA <=> 3-Oxohexanoyl-CoA. (S)-Hydroxyhexanoyl-CoA + NAD+ <=> 3-Oxohexanoyl-CoA + NADH + H+ (R04748, EC 1.1.1.35). Catalysed by 3-hydroxyacyl-CoA dehydrogenase / enoyl-CoA hydratase / 3-hydroxybutyryl-CoA epimerase: ACEJ41_08235.
24) 3-Oxohexanoyl-CoA <=> Butanoyl-CoA + Acetyl-CoA. Acetyl-CoA + Butanoyl-CoA <=> CoA + 3-Oxohexanoyl-CoA (R01177, EC 2.3.1.16). Catalysed by acetyl-CoA acyltransferase: ACEJ41_06980.
25) Butanoyl-CoA <=> Crotonoyl-CoA. Reaction R01175.
26) Crotonoyl-CoA <=> (S)-3-Hydroxybutanoyl-CoA. (S)-3-Hydroxybutanoyl-CoA <=> Crotonoyl-CoA + H2O (R03026, EC 4.2.1.17). Catalysed by 3-hydroxyacyl-CoA dehydrogenase / enoyl-CoA hydratase / 3-hydroxybutyryl-CoA epimerase: ACEJ41_08235.
27) (S)-3-Hydroxybutanoyl-CoA <=> Acetoacetyl-CoA. (S)-3-Hydroxybutanoyl-CoA + NAD+ <=> Acetoacetyl-CoA + NADH + H+ (R01975, EC 1.1.1.35). Catalysed by 3-hydroxyacyl-CoA dehydrogenase / enoyl-CoA hydratase / 3-hydroxybutyryl-CoA epimerase: ACEJ41_08235.
28) Acetoacetyl-CoA <=> Acetyl-CoA. 2 Acetyl-CoA <=> CoA + Acetoacetyl-CoA (R00238, EC 2.3.1.16). Catalysed by acetyl-CoA acyltransferase: ACEJ41_06980.

Histidine biosynthesis, PRPP => histidine (module M00026, complete in this genome)
1) 5-Phospho-alpha-D-ribose 1-diphosphate <=> 1-(5-Phospho-D-ribosyl)-ATP. 1-(5-Phospho-D-ribosyl)-ATP + Diphosphate <=> ATP + 5-Phospho-alpha-D-ribose 1-diphosphate (R01071, EC 2.4.2.17). Catalysed by ATP phosphoribosyltransferase: hisG (ACEJ41_07795).
2) 1-(5-Phospho-D-ribosyl)-ATP <=> Phosphoribosyl-AMP. 1-(5-Phospho-D-ribosyl)-ATP + H2O <=> Phosphoribosyl-AMP + Diphosphate (R04035, EC 3.6.1.31). Catalysed by phosphoribosyl-AMP cyclohydrolase / phosphoribosyl-ATP pyrophosphohydrolase: hisIE (ACEJ41_07760).
3) Phosphoribosyl-AMP <=> 5-(5-Phospho-D-ribosylaminoformimino)-1-(5-phosphoribosyl)-imidazole-4-carboxamide. Phosphoribosyl-AMP + H2O <=> 5-(5-Phospho-D-ribosylaminoformimino)-1-(5-phosphoribosyl)-imidazole-4-carboxamide (R04037, EC 3.5.4.19). Catalysed by phosphoribosyl-AMP cyclohydrolase / phosphoribosyl-ATP pyrophosphohydrolase: hisIE.
4) 5-(5-Phospho-D-ribosylaminoformimino)-1-(5-phosphoribosyl)-imidazole-4-carboxamide <=> N-(5'-Phospho-D-1'-ribulosylformimino)-5-amino-1-(5''-phospho-D-ribosyl)-4-imidazolecarboxamide (R04640, EC 5.3.1.16). Catalysed by phosphoribosylformimino-5-aminoimidazole carboxamide ribotide isomerase: hisA (ACEJ41_07770).
5) N-(5'-Phospho-D-1'-ribulosylformimino)-5-amino-1-(5''-phospho-D-ribosyl)-4-imidazolecarboxamide <=> D-erythro-1-(Imidazol-4-yl)glycerol 3-phosphate. N-(5'-Phospho-D-1'-ribulosylformimino)-5-amino-1-(5''-phospho-D-ribosyl)-4-imidazolecarboxamide + L-Glutamine <=> D-erythro-1-(Imidazol-4-yl)glycerol 3-phosphate + 1-(5'-Phosphoribosyl)-5-amino-4-imidazolecarboxamide + L-Glutamate (R04558, EC 4.3.2.10). Catalysed by imidazole glycerol-phosphate synthase subunit HisF: hisF (ACEJ41_07765); imidazole glycerol-phosphate synthase subunit HisH: hisH (ACEJ41_07775).
6) D-erythro-1-(Imidazol-4-yl)glycerol 3-phosphate <=> 3-(Imidazol-4-yl)-2-oxopropyl phosphate. D-erythro-1-(Imidazol-4-yl)glycerol 3-phosphate <=> 3-(Imidazol-4-yl)-2-oxopropyl phosphate + H2O (R03457, EC 4.2.1.19). Catalysed by imidazoleglycerol-phosphate dehydratase / histidinol-phosphatase: hisB (ACEJ41_07780).
7) 3-(Imidazol-4-yl)-2-oxopropyl phosphate <=> L-Histidinol phosphate. L-Histidinol phosphate + 2-Oxoglutarate <=> 3-(Imidazol-4-yl)-2-oxopropyl phosphate + L-Glutamate (R03243, EC 2.6.1.9). Catalysed by histidinol-phosphate aminotransferase: hisC (ACEJ41_07785).
8) L-Histidinol phosphate <=> L-Histidinol. L-Histidinol phosphate + H2O <=> L-Histidinol + Orthophosphate (R03013, EC 3.1.3.15). Catalysed by imidazoleglycerol-phosphate dehydratase / histidinol-phosphatase: hisB.
9) L-Histidinol <=> L-Histidinal. L-Histidinol + NAD+ <=> L-Histidinal + NADH + H+ (R03012, EC 1.1.1.23). Catalysed by histidinol dehydrogenase: hisD (ACEJ41_07790).
10) L-Histidinal <=> L-Histidine. L-Histidinal + H2O + NAD+ <=> L-Histidine + NADH + H+ (R01163, EC 1.1.1.23). Catalysed by histidinol dehydrogenase: hisD.

Valine/isoleucine biosynthesis, pyruvate => valine / 2-oxobutanoate => isoleucine (module M00019, complete in this genome)
1) Pyruvate <=> (S)-2-Acetolactate. (S)-2-Acetolactate + CO2 <=> 2 Pyruvate (R00226, EC 2.2.1.6). Catalysed by acetolactate synthase I/II/III large subunit: ilvG (ACEJ41_10970).
2) (S)-2-Acetolactate <=> 3-Hydroxy-3-methyl-2-oxobutanoic acid (R05071, EC 1.1.1.86). Catalysed by ketol-acid reductoisomerase: ilvC (ACEJ41_10965).
3) 3-Hydroxy-3-methyl-2-oxobutanoic acid => (R)-2,3-Dihydroxy-3-methylbutanoate. (R)-2,3-Dihydroxy-3-methylbutanoate + NADP+ <=> 3-Hydroxy-3-methyl-2-oxobutanoic acid + NADPH + H+ (R04440, EC 1.1.1.86). Catalysed by ketol-acid reductoisomerase: ilvC.
* Alternative to steps 2-3: (S)-2-Acetolactate => (R)-2,3-Dihydroxy-3-methylbutanoate. (R)-2,3-Dihydroxy-3-methylbutanoate + NADP+ <=> (S)-2-Acetolactate + NADPH + H+ (R04439, EC 1.1.1.86). Catalysed by ketol-acid reductoisomerase: ilvC.
4) (R)-2,3-Dihydroxy-3-methylbutanoate <=> 3-Methyl-2-oxobutanoic acid. (R)-2,3-Dihydroxy-3-methylbutanoate <=> 3-Methyl-2-oxobutanoic acid + H2O (R04441, EC 4.2.1.9). Catalysed by dihydroxy-acid dehydratase: ilvD (ACEJ41_10960).
5) 3-Methyl-2-oxobutanoic acid <=> L-Valine. Reaction R01214.
6) New starting compound: 2-Oxobutanoate <=> (S)-2-Aceto-2-hydroxybutanoate. Pyruvate + 2-Oxobutanoate <=> (S)-2-Aceto-2-hydroxybutanoate + CO2 (R08648, EC 2.2.1.6). Catalysed by acetolactate synthase I/II/III large subunit: ilvG.
7) (S)-2-Aceto-2-hydroxybutanoate <=> (R)-3-Hydroxy-3-methyl-2-oxopentanoate (R05069, EC 1.1.1.86). Catalysed by ketol-acid reductoisomerase: ilvC.
8) (R)-3-Hydroxy-3-methyl-2-oxopentanoate => (R)-2,3-Dihydroxy-3-methylpentanoate. (R)-2,3-Dihydroxy-3-methylpentanoate + NADP+ <=> (R)-3-Hydroxy-3-methyl-2-oxopentanoate + NADPH + H+ (R05068, EC 1.1.1.86). Catalysed by ketol-acid reductoisomerase: ilvC.
9) (R)-2,3-Dihydroxy-3-methylpentanoate <=> (S)-3-Methyl-2-oxopentanoic acid. (R)-2,3-Dihydroxy-3-methylpentanoate <=> (S)-3-Methyl-2-oxopentanoic acid + H2O (R05070, EC 4.2.1.9). Catalysed by dihydroxy-acid dehydratase: ilvD.
10) (S)-3-Methyl-2-oxopentanoic acid <=> L-Isoleucine. Reaction R02199.

De novo purine biosynthesis, PRPP + glutamine => IMP (module M00048, complete in this genome)
1) 5-Phospho-alpha-D-ribose 1-diphosphate + L-Glutamine <=> 5-Phosphoribosylamine. 5-Phosphoribosylamine + Diphosphate + L-Glutamate <=> L-Glutamine + 5-Phospho-alpha-D-ribose 1-diphosphate + H2O (R01072, EC 2.4.2.14). Catalysed by amidophosphoribosyltransferase: purF (ACEJ41_03530).
2) 5-Phosphoribosylamine <=> 5'-Phosphoribosylglycinamide. ATP + 5-Phosphoribosylamine + Glycine <=> ADP + Orthophosphate + 5'-Phosphoribosylglycinamide (R04144, EC 6.3.4.13). Catalysed by phosphoribosylamine---glycine ligase: purD (ACEJ41_11255).
3) 5'-Phosphoribosylglycinamide <=> 5'-Phosphoribosyl-N-formylglycinamide. 10-Formyltetrahydrofolate + 5'-Phosphoribosylglycinamide <=> Tetrahydrofolate + 5'-Phosphoribosyl-N-formylglycinamide (R04325, EC 2.1.2.2). Catalysed by phosphoribosylglycinamide formyltransferase 1: purN (ACEJ41_04130).
4) 5'-Phosphoribosyl-N-formylglycinamide <=> 2-(Formamido)-N1-(5'-phosphoribosyl)acetamidine. ATP + 5'-Phosphoribosyl-N-formylglycinamide + L-Glutamine + H2O <=> ADP + Orthophosphate + 2-(Formamido)-N1-(5'-phosphoribosyl)acetamidine + L-Glutamate (R04463, EC 6.3.5.3). Catalysed by phosphoribosylformylglycinamidine synthase: purL (ACEJ41_01875).
5) 2-(Formamido)-N1-(5'-phosphoribosyl)acetamidine <=> Aminoimidazole ribotide. ATP + 2-(Formamido)-N1-(5'-phosphoribosyl)acetamidine <=> ADP + Orthophosphate + Aminoimidazole ribotide (R04208, EC 6.3.3.1). Catalysed by phosphoribosylformylglycinamidine cyclo-ligase: purM (ACEJ41_04140).
6) Aminoimidazole ribotide <=> 5-Carboxyamino-1-(5-phospho-D-ribosyl)imidazole. Reaction R07404.
7) 5-Carboxyamino-1-(5-phospho-D-ribosyl)imidazole <=> 1-(5-Phospho-D-ribosyl)-5-amino-4-imidazolecarboxylate (R07405, EC 5.4.99.18). Catalysed by 5-(carboxyamino)imidazole ribonucleotide mutase: purE (ACEJ41_09800).
8) 1-(5-Phospho-D-ribosyl)-5-amino-4-imidazolecarboxylate <=> 1-(5'-Phosphoribosyl)-5-amino-4-(N-succinocarboxamide)-imidazole. Reaction R04591.
9) 1-(5'-Phosphoribosyl)-5-amino-4-(N-succinocarboxamide)-imidazole <=> 1-(5'-Phosphoribosyl)-5-amino-4-imidazolecarboxamide. 1-(5'-Phosphoribosyl)-5-amino-4-(N-succinocarboxamide)-imidazole <=> Fumarate + 1-(5'-Phosphoribosyl)-5-amino-4-imidazolecarboxamide (R04559, EC 4.3.2.2). Catalysed by adenylosuccinate lyase: purB (ACEJ41_07425).
10) 1-(5'-Phosphoribosyl)-5-amino-4-imidazolecarboxamide <=> 1-(5'-Phosphoribosyl)-5-formamido-4-imidazolecarboxamide. 10-Formyltetrahydrofolate + 1-(5'-Phosphoribosyl)-5-amino-4-imidazolecarboxamide <=> Tetrahydrofolate + 1-(5'-Phosphoribosyl)-5-formamido-4-imidazolecarboxamide (R04560, EC 2.1.2.3). Catalysed by phosphoribosylaminoimidazolecarboxamide formyltransferase / IMP cyclohydrolase: purH (ACEJ41_11245).
11) 1-(5'-Phosphoribosyl)-5-formamido-4-imidazolecarboxamide <=> IMP. IMP + H2O <=> 1-(5'-Phosphoribosyl)-5-formamido-4-imidazolecarboxamide (R01127, EC 3.5.4.10). Catalysed by phosphoribosylaminoimidazolecarboxamide formyltransferase / IMP cyclohydrolase: purH.

Heme biosynthesis, plants and bacteria, glutamate => heme (module M00121, complete in this genome)
1) L-Glutamate <=> L-Glutamyl-tRNA(Glu). tRNA(Glu) + L-Glutamate + ATP <=> L-Glutamyl-tRNA(Glu) + Diphosphate + AMP (R05578, EC 6.1.1.17). Catalysed by glutamyl-tRNA synthetase: gltX (ACEJ41_03550).
2) L-Glutamyl-tRNA(Glu) <=> (S)-4-Amino-5-oxopentanoate. L-Glutamyl-tRNA(Glu) + NADPH + H+ <=> (S)-4-Amino-5-oxopentanoate + tRNA(Glu) + NADP+ (R04109, EC 1.2.1.70). Catalysed by glutamyl-tRNA reductase: hemA (ACEJ41_03120).
3) (S)-4-Amino-5-oxopentanoate <=> 5-Aminolevulinate. 5-Aminolevulinate <=> (S)-4-Amino-5-oxopentanoate (R02272, EC 5.4.3.8). Catalysed by glutamate-1-semialdehyde 2,1-aminomutase: hemL (ACEJ41_02320).
4) 5-Aminolevulinate <=> Porphobilinogen. 2 5-Aminolevulinate <=> Porphobilinogen + 2 H2O (R00036, EC 4.2.1.24). Catalysed by porphobilinogen synthase: hemB (ACEJ41_00495).
5) Porphobilinogen <=> Hydroxymethylbilane. 4 Porphobilinogen + H2O <=> Hydroxymethylbilane + 4 Ammonia (R00084, EC 2.5.1.61). Catalysed by hydroxymethylbilane synthase: hemC (ACEJ41_11925).
6) Hydroxymethylbilane <=> Uroporphyrinogen III. Reaction R03165.
7) Uroporphyrinogen III <=> Coproporphyrinogen III. Uroporphyrinogen III <=> Coproporphyrinogen III + 4 CO2 (R03197, EC 4.1.1.37). Catalysed by uroporphyrinogen decarboxylase: hemE (ACEJ41_02630).
8) Coproporphyrinogen III <=> Protoporphyrinogen IX. Coproporphyrinogen III + Oxygen <=> Protoporphyrinogen IX + 2 CO2 + 2 H2O (R03220, EC 1.3.3.3). Catalysed by coproporphyrinogen III oxidase: hemF (ACEJ41_00560). Alternatively: Coproporphyrinogen III + 2 S-Adenosyl-L-methionine <=> Protoporphyrinogen IX + 2 CO2 + 2 L-Methionine + 2 5'-Deoxyadenosine (R06895, EC 1.3.98.3). Catalysed by oxygen-independent coproporphyrinogen III oxidase: hemN (ACEJ41_11465).
9) Protoporphyrinogen IX <=> Protoporphyrin. Reaction R03222 or R09489 or R12605.
10) Protoporphyrin <=> Heme. Protoporphyrin + Fe2+ <=> Heme + 2 H+ (R00310, EC 4.98.1.1). Catalysed by protoporphyrin/coproporphyrin ferrochelatase: hemH (ACEJ41_12645).

Lysine biosynthesis, succinyl-DAP pathway, aspartate => lysine (module M00016, complete in this genome)
1) L-Aspartate <=> 4-Phospho-L-aspartate. ATP + L-Aspartate <=> ADP + 4-Phospho-L-aspartate (R00480, EC 2.7.2.4). Catalysed by bifunctional aspartokinase / homoserine dehydrogenase 1: thrA (ACEJ41_04500); bifunctional diaminopimelate decarboxylase / aspartate kinase: ACEJ41_09980.
2) 4-Phospho-L-aspartate <=> L-Aspartate 4-semialdehyde. Reaction R02291.
3) L-Aspartate 4-semialdehyde <=> (2S,4S)-4-Hydroxy-2,3,4,5-tetrahydrodipicolinate. L-Aspartate 4-semialdehyde + Pyruvate <=> (2S,4S)-4-Hydroxy-2,3,4,5-tetrahydrodipicolinate + H2O (R10147, EC 4.3.3.7). Catalysed by 4-hydroxy-tetrahydrodipicolinate synthase: dapA (ACEJ41_03640), dapA (ACEJ41_03910).
4) (2S,4S)-4-Hydroxy-2,3,4,5-tetrahydrodipicolinate <=> 2,3,4,5-Tetrahydrodipicolinate. 2,3,4,5-Tetrahydrodipicolinate + NAD+ + H2O <=> (2S,4S)-4-Hydroxy-2,3,4,5-tetrahydrodipicolinate + NADH + H+ (R04198, EC 1.17.1.8). Catalysed by 4-hydroxy-tetrahydrodipicolinate reductase: dapB (ACEJ41_04825). Alternatively: 2,3,4,5-Tetrahydrodipicolinate + NADP+ + H2O <=> (2S,4S)-4-Hydroxy-2,3,4,5-tetrahydrodipicolinate + NADPH + H+ (R04199, EC 1.17.1.8). Catalysed by 4-hydroxy-tetrahydrodipicolinate reductase: dapB.
5) 2,3,4,5-Tetrahydrodipicolinate <=> N-Succinyl-2-L-amino-6-oxoheptanedioate. Succinyl-CoA + 2,3,4,5-Tetrahydrodipicolinate + H2O <=> CoA + N-Succinyl-2-L-amino-6-oxoheptanedioate (R04365, EC 2.3.1.117). Catalysed by 2,3,4,5-tetrahydropyridine-2,6-dicarboxylate N-succinyltransferase: dapD (ACEJ41_08975).
6) N-Succinyl-2-L-amino-6-oxoheptanedioate <=> N-Succinyl-LL-2,6-diaminoheptanedioate. Reaction R04475.
7) N-Succinyl-LL-2,6-diaminoheptanedioate <=> LL-2,6-Diaminoheptanedioate. N-Succinyl-LL-2,6-diaminoheptanedioate + H2O <=> Succinate + LL-2,6-Diaminoheptanedioate (R02734, EC 3.5.1.18). Catalysed by succinyl-diaminopimelate desuccinylase: dapE (ACEJ41_08965).
8) LL-2,6-Diaminoheptanedioate <=> meso-2,6-Diaminoheptanedioate (R02735, EC 5.1.1.7). Catalysed by diaminopimelate epimerase: dapF (ACEJ41_11885).
9) meso-2,6-Diaminoheptanedioate <=> L-Lysine. meso-2,6-Diaminoheptanedioate <=> L-Lysine + CO2 (R00451, EC 4.1.1.20). Catalysed by bifunctional diaminopimelate decarboxylase / aspartate kinase: ACEJ41_09980.

PreQ1 biosynthesis, GTP => 7-Aminomethyl-7-deazaguanine (module M00988, complete in this genome)
1) GTP <=> Formamidopyrimidine nucleoside triphosphate. GTP + H2O <=> Formamidopyrimidine nucleoside triphosphate (R00428, EC 3.5.4.16). Catalysed by GTP cyclohydrolase IA: folE (ACEJ41_12870); GTP cyclohydrolase IB: folE2 (ACEJ41_04720).
2) Formamidopyrimidine nucleoside triphosphate <=> 2,5-Diaminopyrimidine nucleoside triphosphate. Formamidopyrimidine nucleoside triphosphate + H2O <=> 2,5-Diaminopyrimidine nucleoside triphosphate + Formate (R05046, EC 3.5.4.16). Catalysed by GTP cyclohydrolase IA: folE; GTP cyclohydrolase IB: folE2.
3) 2,5-Diaminopyrimidine nucleoside triphosphate <=> 2,5-Diamino-6-(5'-triphosphoryl-3',4'-trihydroxy-2'-oxopentyl)-amino-4-oxopyrimidine (R05048, EC 3.5.4.16). Catalysed by GTP cyclohydrolase IA: folE; GTP cyclohydrolase IB: folE2.
4) 2,5-Diamino-6-(5'-triphosphoryl-3',4'-trihydroxy-2'-oxopentyl)-amino-4-oxopyrimidine <=> 7,8-Dihydroneopterin 3'-triphosphate. 7,8-Dihydroneopterin 3'-triphosphate + H2O <=> 2,5-Diamino-6-(5'-triphosphoryl-3',4'-trihydroxy-2'-oxopentyl)-amino-4-oxopyrimidine (R04639, EC 3.5.4.16). Catalysed by GTP cyclohydrolase IA: folE; GTP cyclohydrolase IB: folE2.
5) 7,8-Dihydroneopterin 3'-triphosphate <=> 6-Carboxy-5,6,7,8-tetrahydropterin. 7,8-Dihydroneopterin 3'-triphosphate + H2O <=> 6-Carboxy-5,6,7,8-tetrahydropterin + Acetaldehyde + Triphosphate (R09959, EC 4.1.2.50). Catalysed by 6-pyruvoyltetrahydropterin/6-carboxytetrahydropterin synthase: queD (ACEJ41_01565).
6) 6-Carboxy-5,6,7,8-tetrahydropterin <=> 7-Carboxy-7-carbaguanine. 6-Carboxy-5,6,7,8-tetrahydropterin <=> 7-Carboxy-7-carbaguanine + Ammonia (R10002, EC 4.3.99.3). Catalysed by 7-carboxy-7-deazaguanine synthase: queE (ACEJ41_10680).
7) 7-Carboxy-7-carbaguanine <=> 7-Cyano-7-carbaguanine. 2 ATP + Ammonia + 7-Carboxy-7-carbaguanine <=> 2 AMP + 2 Diphosphate + 7-Cyano-7-carbaguanine (R09978, EC 6.3.4.20). Catalysed by 7-cyano-7-deazaguanine synthase: queC (ACEJ41_10675).
